1735.0 (lanl/friendlyNets): molybdenum cofactor biosynthesis
Organism: Holdemanella biformis
5 reactions and 5 genes.
The model file names no subsystems; reactions are grouped by the subsystem or pathway that their identifiers have in BiGG, VMH, KEGG or MetaCyc, so a group may be only a fragment of its pathway.

1. ATP phosphohydrolase (molybdate-importing) (rxn05619_c0), EC 3.6.3.29, 3.A.1.8.-
   Molybdate [extracellular space] + H2O [cytosol] + ATP [cytosol] => Molybdate [cytosol] + ADP [cytosol] + Phosphate [cytosol] + H+ [cytosol]
   Genes: WP_270464102.1

2. adenylyl-molybdopterin:molybdate molybdate transferase (AMP-forming) (rxn16583_c0), EC 2.10.1.1
   5'-O-{[({[(5aR,8R,9aR)-2-amino-4-oxo-6-sulfanyl-7-sulfido-3,5,5a,8,9a,10-hexahydro-4H-pyrano[3,2-g]pteridin-8-yl]methoxy}phosphinato)oxy]phosphinato}adenosine + H+ + Molybdate => Mo-molybdopterin + H2O + AMP  (cytosol)
   Genes: WP_118357015.1

3. rxn45425_c0, EC 4.1.99.22
   A(H2) + S-Adenosyl-L-methionine + GTP <=> 5'-Deoxyadenosine + an oxidized electron carrier + (8S)-3',8-cyclo-7,8-dihydroguanosine 5'-triphosphate + L-Methionine + H+  (cytosol)
   Genes: WP_270464110.1

4. rxn45996_c0, EC 4.6.1.17
   H2O + (8S)-3',8-cyclo-7,8-dihydroguanosine 5'-triphosphate <=> 8-amino-2,12,12-trihydroxy-4,4a,5a,6,9,10,11,11a,12,12a-decahydro-[1,3,2]dioxaphosphinino[4',5':5,6]pyrano[3,2-g]pteridine 2-oxide + PPi  (cytosol)
   Genes: WP_270464108.1

5. ATP:molybdopterin adenylyltransferase (rxn16574_c0), EC 2.7.7.75
   Molybdopterin + ATP <=> PPi + 5'-O-{[({[(5aR,8R,9aR)-2-amino-4-oxo-6-sulfanyl-7-sulfido-3,5,5a,8,9a,10-hexahydro-4H-pyrano[3,2-g]pteridin-8-yl]methoxy}phosphinato)oxy]phosphinato}adenosine  (cytosol)
   Genes: WP_270464106.1